Alternate Carbon Metabolism in Lactobacillus ultunensis DSM 16047
Subsystem of MegaModel for ASV01569 from 3 GCFs (ModelSEED/ProjectNotebooks), a genome-scale metabolic model of Lactobacillus ultunensis DSM 16047. It holds 39 reactions and 53 genes.
The model file names no subsystems; reactions are grouped by the subsystem or pathway that their identifiers have in BiGG, VMH, KEGG or MetaCyc, so a group may be only a fragment of its pathway.

reaction | equation | compartment | EC | gene rule | PMID
AB6PGH: Arbutin 6-phosphate glucohydrolase | Arbutin 6-phosphate + H2O → Hydroquinone + D-Glucose 6-phosphate | cytosol | 3.2.1.86 | 525365.3.peg.1678 or 525365.3.peg.187 or (525365.3.peg.195 and 525365.3.peg.199) or 525365.3.peg.384 or 525365.3.peg.442 or 525365.3.peg.772 | -
PGMT: Phosphoglucomutase | D-Glucose 1-phosphate ⇌ D-Glucose 6-phosphate | cytosol | 5.4.2.2, 5.4.2.5, 5.4.2.8 | - | -
ADNUC: adenosine hydrolase | Adenosine + H2O → Adenine + D-ribose | cytosol | 3.2.2.8 | 525365.3.peg.182 or 525365.3.peg.635 | -
RBK: Ribokinase | ATP + D-ribose → ADP + H+ + alpha-D-Ribose 5-phosphate | cytosol | 2.7.1.15 | 525365.3.peg.633 | -
PPM: Phosphopentomutase | alpha-D-Ribose 1-phosphate ⇌ alpha-D-Ribose 5-phosphate | cytosol | 5.4.2.-, 5.4.2.2, 5.4.2.7 | LAC30SC_RS09880 or WP_013438717.1 | -
AGDC: N-Acetylglucosamine-6-Phosphate Deacetylase | N-acetyl-D-glucosamine 6-phosphate(2-) + H2O → D-Glucosamine 6-phosphate + Acetate | cytosol | 3.5.1.25 | 525365.3.peg.1964 | -
G6PDA: Glucosamine-6-Phosphate Deaminase | D-Glucosamine 6-phosphate + H2O → D-Fructose 6-phosphate + Ammonium | cytosol | 3.5.99.6 | 525365.3.peg.1115 | -
MAN6PI: Mannose-6-Phosphate Isomerase | D-Mannose 6-phosphate ⇌ D-Fructose 6-phosphate | cytosol | 5.3.1.8 | 525365.3.peg.40 | -
M1PD: mannitol-1-phosphate 5-dehydrogenase | D-Mannitol 1-phosphate + NAD+ ⇌ D-Fructose 6-phosphate + H+ + NADH | cytosol | 1.1.1.17 | WP_013437287.1 or LAC30SC_RS02570 or WP_013437287.1 or LAC30SC_RS02570 | -
ALCD19: alcohol dehydrogenase (glycerol) | D-Glyceraldehyde + H+ + NADH ⇌ Glycerol + NAD+ | cytosol | 1.1.1.1 | 525365.3.peg.185 or 525365.3.peg.8 | -
GLYK: Glycerol Kinase | ATP + Glycerol → ADP + Glycerol 3-phosphate + H+ | cytosol | 2.7.1.30 | 525365.3.peg.812 and 525365.3.peg.813 | -
G3PD2: glycerol-3-phosphate dehydrogenase (NADP) | Glycerol 3-phosphate + NADP+ → Dihydroxyacetone phosphate + H+ + NADPH | cytosol | 1.1.1.94 | 525365.3.peg.731 | -
RMPA: Rhamnulose-1-phosphate aldolase | L-Rhamnulose 1-phosphate ⇌ (S)-lactaldehyde + Dihydroxyacetone phosphate | cytosol | 4.1.2.19 | LAC30SC_RS03200 | -
BGLA1: 6-phospho-beta-glucosidase | 6-Phospho-beta-D-glucosyl-(1,4)-D-glucose + H2O → D-Glucose 6-phosphate + D-glucose | cytosol | 3.2.1.86 | 525365.3.peg.1678 or 525365.3.peg.187 or (525365.3.peg.195 and 525365.3.peg.199) or 525365.3.peg.384 or 525365.3.peg.442 or 525365.3.peg.772 | -
XYLI2: xylose isomerase | D-glucose ⇌ D-Fructose | cytosol | 5.3.1.5 | LAC30SC_RS03915 or WP_013437574.1 | -
HEX7: Hexokinase (D-Fructose:ATP) | ATP + D-Fructose → ADP + D-Fructose 6-phosphate + H+ | cytosol | 2.7.1.1, 2.7.1.4 | - | -
DRBK: Deoxyribokinase | 2-deoxy-D-ribose + ATP → 2-deoxy-D-ribose 5-phosphate(2-) + ADP + H+ | cytosol | 2.7.1.15 | 525365.3.peg.633 | -
FFSD: beta-fructofuranosidase | Sucrose 6-phosphate + H2O → D-Fructose + D-Glucose 6-phosphate | cytosol | 3.2.1.26 | 525365.3.peg.1858 or (525365.3.peg.389 and 525365.3.peg.390) | -
FRUK: fructose-1-phosphate kinase | ATP + D-Fructose 1-phosphate → ADP + D-Fructose 1,6-bisphosphate + H+ | cytosol | 2.7.1.56 | 525365.3.peg.897 | -
GALS3: a-galactosidase (melibiose) | Melibiose + H2O → D-Galactose + D-glucose | cytosol | 3.2.1.22 | 525365.3.peg.1460 or (525365.3.peg.1482 and 525365.3.peg.1483) or 525365.3.peg.1723 or 525365.3.peg.391 | -
GNK: gluconokinase | D-gluconate + ATP → 6-Phospho-D-gluconate + ADP + H+ | cytosol | 2.7.1.12 | 525365.3.peg.1808 | -
LACZ: b-galactosidase | Lactose + H2O → D-Galactose + D-glucose | cytosol | 3.2.1.23 | 525365.3.peg.1469 or (525365.3.peg.1472 and 525365.3.peg.1473) | -
MLTG5: Maltodextrin glucosidase (maltoheptaose) | maltoheptaose + H2O → D-glucose + Maltohexaose | cytosol | 3.2.1.1 | 525365.3.peg.818 | -
MLTG4: Maltodextrin glucosidase (maltohexaose) | H2O + Maltohexaose → D-glucose + maltopentaose | cytosol | 3.2.1.1 | 525365.3.peg.818 | -
MLTG3: Maltodextrin glucosidase (maltopentaose) | maltopentaose + H2O → D-glucose + Maltotetraose | cytosol | 3.2.1.1 | 525365.3.peg.818 | -
MLTG2: Maltodextrin glucosidase (maltotetraose) | Maltotetraose + H2O → D-glucose + maltotriose | cytosol | 3.2.1.1 | 525365.3.peg.818 | -
MLTG1: Maltodextrin Glucosidase (Maltotriose) | H2O + maltotriose → D-glucose + Maltose | cytosol | 3.2.1.20 | 525365.3.peg.818 | -
MALTATr: maltose O-acetyltransferase | Acetyl-CoA + Maltose ⇌ Acetyl-maltose + CoA | cytosol | 2.3.1.79 | WP_013641948.1 or WP_013641947.1 or LAC30SC_RS00115 | -
PFK_2: Phosphofructokinase | D-Tagatose 6-phosphate + ATP → D-Tagatose 1,6-biphosphate + ADP + H+ | cytosol | 2.7.1.11 | 525365.3.peg.265 or 525365.3.peg.897 | -
PTA2: Phosphate acetyltransferase | phosphate + Propanoyl-CoA → CoA + Propanoyl phosphate | cytosol | 2.3.1.8 | 525365.3.peg.755 | -
PPAKr: Propionate kinase | Propanoyl phosphate + ADP ⇌ Propionate + ATP | cytosol | 2.7.2.1 | 525365.3.peg.10 or 525365.3.peg.36 or 525365.3.peg.817 | -
SUCR: sucrose hydrolyzing enzyme | H2O + Sucrose → D-Fructose + D-glucose | cytosol | 3.2.1.26 | 525365.3.peg.818 | -
TRE6PH: trehalose-6-phosphate hydrolase | alpha,alpha-Trehalose 6-phosphate + H2O → D-Glucose 6-phosphate + D-glucose | cytosol | 3.2.1.93 | 525365.3.peg.324 | -
UDPG4E: UDPglucose 4-Epimerase | UDPglucose ⇌ UDP-D-galactose(2-) | cytosol | 5.1.3.2 | 525365.3.peg.1474 | -
UGLT: UDPglucose-Hexose-1-Phosphate Uridylyltransferase | D-galactopyranose 1-phosphate + UDPglucose ⇌ D-Glucose 1-phosphate + UDP-D-galactose(2-) | cytosol | 2.7.7.12 | - | -
ARAI: L-arabinose isomerase | L-arabinose ⇌ L-Ribulose | cytosol | 5.3.1.4 | LAC30SC_RS03885 or WP_013641704.1 | -
GGGABADr: gamma-glutamyl-gamma aminobutyric acid dehydrogenase | gamma-glutamyl-gamma-butyraldehyde + H2O + NADP+ ⇌ gamma-glutamyl-gamma aminobutyric acid + 2 H+ + NADPH | cytosol | 1.2.1.- | WP_013641764.1 or LAC30SC_RS04430 | -
HEX4: Hexokinase (D-Mannose:ATP) | ATP + D-Mannose → ADP + H+ + D-Mannose 6-phosphate | cytosol | 2.7.1.1, 2.7.1.7 | - | -
XYLI1: xylose isomerase | aldehydo-D-xylose ⇌ D-xylulose | cytosol | 5.3.1.5 | WP_013437574.1 or LAC30SC_RS03915 | -

Genes: 525365.3.peg.1678, 525365.3.peg.187, 525365.3.peg.195, 525365.3.peg.199, 525365.3.peg.384, 525365.3.peg.442, 525365.3.peg.772, 525365.3.peg.182, 525365.3.peg.635, 525365.3.peg.1964, 525365.3.peg.185, 525365.3.peg.8, 525365.3.peg.633, 525365.3.peg.1858, 525365.3.peg.389, 525365.3.peg.390, 525365.3.peg.897, 525365.3.peg.731, 525365.3.peg.1115, 525365.3.peg.1460, 525365.3.peg.1482, 525365.3.peg.1483, 525365.3.peg.1723, 525365.3.peg.391, 525365.3.peg.812, 525365.3.peg.813, 525365.3.peg.1808, 525365.3.peg.1469, 525365.3.peg.1472, 525365.3.peg.1473, 525365.3.peg.40, 525365.3.peg.818, 525365.3.peg.265, 525365.3.peg.10, 525365.3.peg.36, 525365.3.peg.817, 525365.3.peg.755, 525365.3.peg.324, 525365.3.peg.1474, LAC30SC_RS03885, WP_013641704.1, WP_013641764.1, LAC30SC_RS04430, WP_013437287.1, LAC30SC_RS02570, WP_013641948.1, WP_013641947.1, LAC30SC_RS00115, LAC30SC_RS09880, WP_013438717.1, LAC30SC_RS03200, WP_013437574.1, LAC30SC_RS03915